# Cardiolipin Biosynthesis CL(i-15:0/i-19:0/i-19:0/i-22:0) (PW613209)

Organism: Bos taurus
Category: Metabolic
Propagated by homology from PW496315

## Reactions among these elements
1. Dihydroxyacetone phosphate + NADH => Glycerol 3-phosphate + NAD; enzyme: Glycerol-3-phosphate dehydrogenase [NAD(+)], cytoplasmic (GPD1)
2. Isopentadecanoyl-CoA + Glycerol 3-phosphate => Coenzyme A + LysoPA(i-15:0/0:0); enzyme: Glycerol-3-phosphate acyltransferase

## Proteins
Glycerol-3-phosphate dehydrogenase [NAD(+)], cytoplasmic (GPD1, Q5EA88); Glycerol-3-phosphate dehydrogenase [NAD(+)], cytoplasmic (GPD1, Q2HJE6); Phosphatidate cytidylyltransferase 2 (CDS2, A0JNC1); CDP-diacylglycerol--glycerol-3-phosphate 3-phosphatidyltransferase, mitochondrial (PGS1, Q2KJ28); Glycerol-3-phosphate acyltransferase; 1-Acyl-sn-glycerol-3-phosphate acyltransferase epsilon; Phosphatidylglycerophosphatase and protein-tyrosine phosphatase 1; Cardiolipin synthase

## Genes in the diagram
GPAM, AGPAT4, PTPMT1, CRLS1

## Metabolites
CDP-DG(i-15:0/i-19:0); CDP-DG(i-19:0/i-22:0); Coenzyme A; Cytidine monophosphate; Cytidine triphosphate; Dihydroxyacetone phosphate; Glycerol 3-phosphate; Hydrogen Ion; Isononadecanoyl-CoA; Isopentadecanoyl-CoA; LysoPA(i-15:0/0:0); NAD; NADH; PG(16:0/16:0); Phosphate; Pyrophosphate; Water

## Description
Cardiolipin (CL) is an important component of the inner mitochondrial membrane where it constitutes about 20% of the total lipid composition. It is essential for the optimal function of numerous enzymes that are involved in mitochondrial energy metabolism (Wikipedia). Cardiolipin biosynthesis occurs mainly in the mitochondria, but there also exists an alternative synthesis route for CDP-diacylglycerol that takes place in the endoplasmic reticulum. This second route may supplement this pathway. All membrane-localized enzymes are coloured dark green in the image. First, dihydroxyacetone phosphate (or glycerone phosphate) from glycolysis is used by the cytosolic enzyme glycerol-3-phosphate dehydrogenase [NAD(+)] to synthesize sn-glycerol 3-phosphate. Second, the mitochondrial outer membrane enzyme glycerol-3-phosphate acyltransferase esterifies an acyl-group to the sn-1 position of sn-glycerol 3-phosphate to form 1-acyl-sn-glycerol 3-phosphate (lysophosphatidic acid or LPA). Third, the enzyme 1-acyl-sn-glycerol-3-phosphate acyltransferase converts LPA into phosphatidic acid (PA or 1,2-diacyl-sn-glycerol 3-phosphate) by esterifying an acyl-group to the sn-2 position of the glycerol backbone. PA is then transferred to the inner mitochondrial membrane to continue cardiolipin synthesis. Fourth, magnesium-dependent phosphatidate cytidylyltransferase catalyzes the conversion of PA into CDP-diacylglycerol. Fifth, CDP-diacylglycerol--glycerol-3-phosphate 3-phosphatidyltransferase synthesizes phosphatidylglycerophosphate (PGP). Sixth, phosphatidylglycerophosphatase and protein-tyrosine phosphatase dephosphorylates PGP to form phosphatidylglycerol (PG). Last, cardiolipin synthase catalyzes the synthesis of cardiolipin by transferring a phosphatidyl group from a second CDP-diacylglycerol to PG. It requires a divalent metal cation cofactor.